One subsystem of iECW_1372 (pascalaldo/bigg_models_data), a genome-scale metabolic model of an organism or community that the file does not name: 248 reactions and 26 genes (part 1 of 2).
The model file names no subsystems; reactions are grouped by the subsystem or pathway that their identifiers have in BiGG, VMH, KEGG or MetaCyc, so a group may be only a fragment of its pathway.

reaction | equation | compartment | EC | gene rule | PMID
acyl-(acyl carrier protein):phosphate acyltransferase (C12:0) | Dodecanoyl-ACP (n-C12:0ACP) + H+ + Phosphate → acyl carrier protein + Dodecanoly-phosphate (n-C12:0) | cytosol | - | ECW_m1202 and ECW_m1198 | -
acyl-phosphate:glycerol-3-phosphate acyltransferase (C12:0) | Dodecanoly-phosphate (n-C12:0) + Glycerol 3-phosphate → 1-dodecanoyl-sn-glycerol 3-phosphate + H+ + Phosphate | cytosol | - | ECW_m3326 | -
1-tetradecanoyl-sn-glycerol 3-phosphate O-acyltransferase (n-C12:0) | 1-dodecanoyl-sn-glycerol 3-phosphate + Dodecanoyl-ACP (n-C12:0ACP) → acyl carrier protein + 1,2-didodecanoyl-sn-glycerol 3-phosphate | cytosol | 2.3.1.51 | ECW_m3288 | -
CDP-diacylglycerol synthetase (n-C12:0) | CTP + H+ + 1,2-didodecanoyl-sn-glycerol 3-phosphate → CDP-1,2-didodecanoylglycerol + Diphosphate | cytosol | 2.7.7.41 | ECW_m0171 | -
CDP-Diacylglycerol pyrophostatase (n-C12:0) | CDP-1,2-didodecanoylglycerol + H2O → CMP + 2 H+ + 1,2-didodecanoyl-sn-glycerol 3-phosphate | cytosol | 3.6.1.26 | ECW_m4270 | -
Phosphatidate phosphatase (n-C12:0) | H2O + 1,2-didodecanoyl-sn-glycerol 3-phosphate → 1,2-Diacyl-sn-glycerol (didodecanoyl, n-C12:0) + Phosphate | cytosol | - | ECW_m1372 | -
diacylglycerol kinase (n-C12:0) | 1,2-Diacyl-sn-glycerol (didodecanoyl, n-C12:0) + ATP → ADP + H+ + 1,2-didodecanoyl-sn-glycerol 3-phosphate | cytosol | - | ECW_m4408 | -
Phosphatidylglycerol synthase (n-C12:0) | CDP-1,2-didodecanoylglycerol + Glycerol 3-phosphate → CMP + H+ + Phosphatidylglycerophosphate (didodecanoyl, n-C12:0) | cytosol | 2.7.8.5 | ECW_m2086 | -
phosphatidylglycerol phosphate phosphatase (n-C14:0) | H2O + Phosphatidylglycerophosphate (didodecanoyl, n-C12:0) → Phosphatidylglycerol (didodecanoyl, n-C12:0) + Phosphate | cytosol | 3.1.3.27 | ECW_m1372 or ECW_m0487 | -
Lysophospholipase L2 (acyltransferase, 2-acyl-glycerophosphoethanolamine, n-C12:0) | 2-Acyl-sn-glycero-3-phosphoethanolamine (n-C12:0) + Phosphatidylglycerol (didodecanoyl, n-C12:0) → acyl phosphatidylglycerol (n-C12:0) + sn-Glycero-3-phosphoethanolamine | cytosol | - | ECW_m4127 | -
Glycerophosphodiester phosphodiesterase (Glycerophosphoethanolamine) | sn-Glycero-3-phosphoethanolamine + H2O → Ethanolamine + Glycerol 3-phosphate + H+ | cytosol | 3.1.4.2, 3.1.4.46 | ECW_m3708 | -
acyl-phosphate:glycerol-3-phosphate acyltransferase (C14:0) | Glycerol 3-phosphate + Tetradecanoyl-phosphate (n-C14:0) → 1-tetradecanoyl-sn-glycerol 3-phosphate + H+ + Phosphate | cytosol | - | ECW_m3326 | -
1-tetradecanoyl-sn-glycerol 3-phosphate O-acyltransferase (n-C14:0) | 1-tetradecanoyl-sn-glycerol 3-phosphate + Myristoyl-ACP (n-C14:0ACP) → acyl carrier protein + 1,2-ditetradecanoyl-sn-glycerol 3-phosphate | cytosol | 2.3.1.51 | ECW_m3288 | -
CDP-diacylglycerol synthetase (n-C14:0) | CTP + H+ + 1,2-ditetradecanoyl-sn-glycerol 3-phosphate → CDP-1,2-ditetradecanoylglycerol + Diphosphate | cytosol | 2.7.7.41 | ECW_m0171 | -
CDP-Diacylglycerol pyrophostatase (n-C14:0) | CDP-1,2-ditetradecanoylglycerol + H2O → CMP + 2 H+ + 1,2-ditetradecanoyl-sn-glycerol 3-phosphate | cytosol | 3.6.1.26 | ECW_m4270 | -
Phosphatidate phosphatase (n-C14:0) | H2O + 1,2-ditetradecanoyl-sn-glycerol 3-phosphate → 1,2-Diacyl-sn-glycerol (ditetradecanoyl, n-C14:0) + Phosphate | cytosol | - | ECW_m1372 | -
diacylglycerol kinase (n-C14:0) | 1,2-Diacyl-sn-glycerol (ditetradecanoyl, n-C14:0) + ATP → ADP + H+ + 1,2-ditetradecanoyl-sn-glycerol 3-phosphate | cytosol | - | ECW_m4408 | -
Phosphatidylglycerol synthase (n-C14:0) | CDP-1,2-ditetradecanoylglycerol + Glycerol 3-phosphate → CMP + H+ + Phosphatidylglycerophosphate (ditetradecanoyl, n-C14:0) | cytosol | - | ECW_m2086 | -
phosphatidylglycerol phosphate phosphatase (n-C14:0) | H2O + Phosphatidylglycerophosphate (ditetradecanoyl, n-C14:0) → Phosphatidylglycerol (ditetradecanoyl, n-C14:0) + Phosphate | cytosol | - | ECW_m1372 or ECW_m0487 | -
Lysophospholipase L2 (acyltransferase, 2-acyl-glycerophosphoethanolamine, n-C14:0) | 2-Acyl-sn-glycero-3-phosphoethanolamine (n-C14:0) + Phosphatidylglycerol (ditetradecanoyl, n-C14:0) → acyl phosphatidylglycerol (n-C14:0) + sn-Glycero-3-phosphoethanolamine | cytosol | - | ECW_m4127 | -
Lysophospholipase L2 (acyltransferase, 2-acyl-glycerophosphoglycerol, n-C14:0) | 2-Acyl-sn-glycero-3-phosphoglycerol (n-C14:0) + Phosphatidylglycerol (ditetradecanoyl, n-C14:0) → acyl phosphatidylglycerol (n-C14:0) + Glycerophosphoglycerol | cytosol | - | ECW_m4127 | -
Glycerophosphodiester phosphodiesterase (Glycerophosphoglycerol) | Glycerophosphoglycerol + H2O → Glycerol 3-phosphate + Glycerol + H+ | cytosol | 3.1.4.46 | ECW_m3708 | -
acyl-phosphate:glycerol-3-phosphate acyltransferase (C14:1) | Glycerol 3-phosphate + Tetradecanoyl-phosphate (n-C14:1) → 1-tetradec-7-enoyl-sn-glycerol 3-phosphate + H+ + Phosphate | cytosol | - | ECW_m3326 | -
1-tetradec-7-enoyl-sn-glycerol 3-phosphate O-acyltransferase (n-C14:1) | 1-tetradec-7-enoyl-sn-glycerol 3-phosphate + cis-tetradec-7-enoyl-[acyl-carrier protein] (n-C14:1) → acyl carrier protein + 1,2-ditetradec-7-enoyl-sn-glycerol 3-phosphate | cytosol | 2.3.1.51 | ECW_m3288 | -
CDP-diacylglycerol synthetase (n-C14:1) | CTP + H+ + 1,2-ditetradec-7-enoyl-sn-glycerol 3-phosphate → CDP-1,2-ditetradec-7-enoylglycerol + Diphosphate | cytosol | 2.7.7.41 | ECW_m0171 | -
CDP-Diacylglycerol pyrophostatase (n-C14:1) | CDP-1,2-ditetradec-7-enoylglycerol + H2O → CMP + 2 H+ + 1,2-ditetradec-7-enoyl-sn-glycerol 3-phosphate | cytosol | 3.6.1.26 | ECW_m4270 | -
Phosphatidate phosphatase (n-C14:1) | H2O + 1,2-ditetradec-7-enoyl-sn-glycerol 3-phosphate → 1,2-Diacyl-sn-glycerol (ditetradec-7-enoyl, n-C14:1) + Phosphate | cytosol | - | ECW_m1372 | -
diacylglycerol kinase (n-C14:1) | 1,2-Diacyl-sn-glycerol (ditetradec-7-enoyl, n-C14:1) + ATP → ADP + H+ + 1,2-ditetradec-7-enoyl-sn-glycerol 3-phosphate | cytosol | - | ECW_m4408 | -
Phosphatidylglycerol synthase (n-C14:1) | CDP-1,2-ditetradec-7-enoylglycerol + Glycerol 3-phosphate → CMP + H+ + Phosphatidylglycerophosphate (ditetradec-7-enoyl, n-C14:1) | cytosol | - | ECW_m2086 | -
phosphatidylglycerol phosphate phosphatase (n-C14:1) | H2O + Phosphatidylglycerophosphate (ditetradec-7-enoyl, n-C14:1) → Phosphatidylglycerol (ditetradec-7-enoyl, n-C14:1) + Phosphate | cytosol | - | ECW_m1372 or ECW_m0487 | -
Lysophospholipase L2 (acyltransferase, 2-acyl-glycerophosphoethanolamine, n-C14:1) | 2-Acyl-sn-glycero-3-phosphoethanolamine (n-C14:1) + Phosphatidylglycerol (ditetradec-7-enoyl, n-C14:1) → acyl phosphatidylglycerol (n-C14:1) + sn-Glycero-3-phosphoethanolamine | cytosol | - | ECW_m4127 | -
Lysophospholipase L2 (acyltransferase, 2-acyl-glycerophosphoglycerol, n-C14:1) | 2-Acyl-sn-glycero-3-phosphoglycerol (n-C14:1) + Phosphatidylglycerol (ditetradec-7-enoyl, n-C14:1) → acyl phosphatidylglycerol (n-C14:1) + Glycerophosphoglycerol | cytosol | - | ECW_m4127 | -
Phosphatidylserine syntase (n-C14:1) | CDP-1,2-ditetradec-7-enoylglycerol + L-Serine → CMP + H+ + phosphatidylserine (ditetradec-7-enoyl, n-C14:1) | cytosol | - | ECW_m2814 | -
Phosphatidylserine decarboxylase (n-C14:1) | H+ + phosphatidylserine (ditetradec-7-enoyl, n-C14:1) → CO2 + phosphatidylethanolamine (ditetradec-7-enoyl, n-C14:1) | cytosol | - | ECW_m4522 | -
acyl-phosphate:glycerol-3-phosphate acyltransferase (C16:0) | Glycerol 3-phosphate + Hexadecanoyl-phosphate (n-C16:0) → 1-hexadecanoyl-sn-glycerol 3-phosphate + H+ + Phosphate | cytosol | - | ECW_m3326 | -
1-hexadecanoyl-sn-glycerol 3-phosphate O-acyltransferase (n-C16:0) | 1-hexadecanoyl-sn-glycerol 3-phosphate + Palmitoyl-ACP (n-C16:0ACP) → acyl carrier protein + 1,2-dihexadecanoyl-sn-glycerol 3-phosphate | cytosol | 2.3.1.51 | ECW_m3288 | -
CDP-diacylglycerol synthetase (n-C16:0) | CTP + H+ + 1,2-dihexadecanoyl-sn-glycerol 3-phosphate → CDP-1,2-dihexadecanoylglycerol + Diphosphate | cytosol | 2.7.7.41 | ECW_m0171 | -
CDP-Diacylglycerol pyrophostatase (n-C16:0) | CDP-1,2-dihexadecanoylglycerol + H2O → CMP + 2 H+ + 1,2-dihexadecanoyl-sn-glycerol 3-phosphate | cytosol | 3.6.1.26 | ECW_m4270 | -
Phosphatidate phosphatase (n-C16:0) | H2O + 1,2-dihexadecanoyl-sn-glycerol 3-phosphate → 1,2-Diacyl-sn-glycerol (dihexadecanoyl, n-C16:0) + Phosphate | cytosol | 3.1.3.4 | ECW_m1372 | -
diacylglycerol kinase (n-C16:0) | 1,2-Diacyl-sn-glycerol (dihexadecanoyl, n-C16:0) + ATP → ADP + H+ + 1,2-dihexadecanoyl-sn-glycerol 3-phosphate | cytosol | 2.7.1.107 | ECW_m4408 | -
Phosphatidylglycerol synthase (n-C16:0) | CDP-1,2-dihexadecanoylglycerol + Glycerol 3-phosphate → CMP + H+ + Phosphatidylglycerophosphate (dihexadecanoyl, n-C16:0) | cytosol | 2.7.8.5 | ECW_m2086 | -
phosphatidylglycerol phosphate phosphatase (n-C16:0) | H2O + Phosphatidylglycerophosphate (dihexadecanoyl, n-C16:0) → Phosphatidylglycerol (dihexadecanoyl, n-C16:0) + Phosphate | cytosol | 3.1.3.27 | ECW_m0487 or ECW_m1372 | -
Lysophospholipase L2 (acyltransferase, 2-acyl-glycerophosphoethanolamine, n-C16:0) | 2-Acyl-sn-glycero-3-phosphoethanolamine (n-C16:0) + Phosphatidylglycerol (dihexadecanoyl, n-C16:0) → acyl phosphatidylglycerol (n-C16:0) + sn-Glycero-3-phosphoethanolamine | cytosol | - | ECW_m4127 | -
Lysophospholipase L2 (acyltransferase, 2-acyl-glycerophosphoglycerol, n-C16:0) | 2-Acyl-sn-glycero-3-phosphoglycerol (n-C16:0) + Phosphatidylglycerol (dihexadecanoyl, n-C16:0) → acyl phosphatidylglycerol (n-C16:0) + Glycerophosphoglycerol | cytosol | - | ECW_m4127 | -
Phosphatidylserine syntase (n-C16:0) | CDP-1,2-dihexadecanoylglycerol + L-Serine → CMP + H+ + phosphatidylserine (dihexadecanoyl, n-C16:0) | cytosol | 2.7.8.8 | ECW_m2814 | -
Phosphatidylserine decarboxylase (n-C16:0) | H+ + phosphatidylserine (dihexadecanoyl, n-C16:0) → CO2 + phosphatidylethanolamine (dihexadecanoyl, n-C16:0) | cytosol | 4.1.1.65 | ECW_m4522 | -
acyl-phosphate:glycerol-3-phosphate acyltransferase (C16:1) | Glycerol 3-phosphate + Hexadecanoyl-phosphate (n-C16:1) → 1-hexadec-9-enoyl-sn-glycerol 3-phosphate + H+ + Phosphate | cytosol | - | ECW_m3326 | -
1-hexadec-7-enoyl-sn-glycerol 3-phosphate O-acyltransferase (n-C16:1) | 1-hexadec-9-enoyl-sn-glycerol 3-phosphate + cis-hexadec-9-enoyl-[acyl-carrier protein] (n-C16:1) → acyl carrier protein + 1,2-dihexadec-9-enoyl-sn-glycerol 3-phosphate | cytosol | 2.3.1.51 | ECW_m3288 | -
CDP-diacylglycerol synthetase (n-C16:1) | CTP + H+ + 1,2-dihexadec-9-enoyl-sn-glycerol 3-phosphate → CDP-1,2-dihexadec-9-enoylglycerol + Diphosphate | cytosol | 2.7.7.41 | ECW_m0171 | -
CDP-Diacylglycerol pyrophostatase (n-C16:1) | CDP-1,2-dihexadec-9-enoylglycerol + H2O → CMP + 2 H+ + 1,2-dihexadec-9-enoyl-sn-glycerol 3-phosphate | cytosol | 3.6.1.26 | ECW_m4270 | -
Phosphatidate phosphatase (n-C16:1) | H2O + 1,2-dihexadec-9-enoyl-sn-glycerol 3-phosphate → 1,2-Diacyl-sn-glycerol (dihexadec-9-enoyl, n-C16:1) + Phosphate | cytosol | - | ECW_m1372 | -
diacylglycerol kinase (n-C16:1) | 1,2-Diacyl-sn-glycerol (dihexadec-9-enoyl, n-C16:1) + ATP → ADP + H+ + 1,2-dihexadec-9-enoyl-sn-glycerol 3-phosphate | cytosol | - | ECW_m4408 | -
Phosphatidylglycerol synthase (n-C16:1) | CDP-1,2-dihexadec-9-enoylglycerol + Glycerol 3-phosphate → CMP + H+ + Phosphatidylglycerophosphate (dihexadec-9-enoyl, n-C16:1) | cytosol | 2.7.8.5 | ECW_m2086 | -
phosphatidylglycerol phosphate phosphatase (n-C16:1) | H2O + Phosphatidylglycerophosphate (dihexadec-9-enoyl, n-C16:1) → Phosphatidylglycerol (dihexadec-9-enoyl, n-C16:1) + Phosphate | cytosol | 3.1.3.27 | ECW_m1372 or ECW_m0487 | -
cyclopropane fatty acid synthase (Phosphatidylglycerol, n-C16:0) | 2 S-Adenosyl-L-methionine + Phosphatidylglycerol (dihexadec-9-enoyl, n-C16:1) → 2 S-Adenosyl-L-homocysteine + cyclopropane phosphatidylglycerol (dihexadec-9,10-cyclo-anoyl, n-C16:0 cyclo) + 2 H+ | cytosol | 2.1.1.79 | ECW_m1828 | -
Lysophospholipase L2 (acyltransferase, 2-acyl-glycerophosphoethanolamine, n-C16:1) | 2-Acyl-sn-glycero-3-phosphoethanolamine (n-C16:1) + Phosphatidylglycerol (dihexadec-9-enoyl, n-C16:1) → acyl phosphatidylglycerol (n-C16:1) + sn-Glycero-3-phosphoethanolamine | cytosol | - | ECW_m4127 | -
Lysophospholipase L2 (acyltransferase, 2-acyl-glycerophosphoglycerol, n-C16:1) | 2-Acyl-sn-glycero-3-phosphoglycerol (n-C16:1) + Phosphatidylglycerol (dihexadec-9-enoyl, n-C16:1) → acyl phosphatidylglycerol (n-C16:1) + Glycerophosphoglycerol | cytosol | - | ECW_m4127 | -
Phosphatidylserine syntase (n-C16:1) | CDP-1,2-dihexadec-9-enoylglycerol + L-Serine → CMP + H+ + phosphatidylserine (dihexadec-9-enoyl, n-C16:1) | cytosol | 2.7.8.8 | ECW_m2814 | -
Phosphatidylserine decarboxylase (n-C16:1) | H+ + phosphatidylserine (dihexadec-9-enoyl, n-C16:1) → CO2 + phosphatidylethanolamine (dihexadec-9enoyl, n-C16:1) | cytosol | 4.1.1.65 | ECW_m4522 | -
cyclopropane fatty acid synthase (Phosphatidylethanolamine, n-C16:0) | 2 S-Adenosyl-L-methionine + phosphatidylethanolamine (dihexadec-9enoyl, n-C16:1) → 2 S-Adenosyl-L-homocysteine + cyclopropane phosphatidylethanolamine (dihexadec-9,10-cyclo-anoyl, n-C16:0 cyclo) + 2 H+ | cytosol | 2.1.1.79 | ECW_m1828 | -
acyl-phosphate:glycerol-3-phosphate acyltransferase (C18:0) | Glycerol 3-phosphate + Octadecanoyl-phosphate (n-C18:0) → 1-octadecanoyl-sn-glycerol 3-phosphate + H+ + Phosphate | cytosol | - | ECW_m3326 | -
1-octadecanoyl-sn-glycerol 3-phosphate O-acyltransferase (n-C18:0) | 1-octadecanoyl-sn-glycerol 3-phosphate + Octadecanoyl-ACP (n-C18:0ACP) → acyl carrier protein + 1,2-dioctadecanoyl-sn-glycerol 3-phosphate | cytosol | 2.3.1.51 | ECW_m3288 | -
CDP-diacylglycerol synthetase (n-C18:0) | CTP + H+ + 1,2-dioctadecanoyl-sn-glycerol 3-phosphate → CDP-1,2-dioctadecanoylglycerol + Diphosphate | cytosol | 2.7.7.41 | ECW_m0171 | -
CDP-Diacylglycerol pyrophostatase (n-C18:0) | CDP-1,2-dioctadecanoylglycerol + H2O → CMP + 2 H+ + 1,2-dioctadecanoyl-sn-glycerol 3-phosphate | cytosol | 3.6.1.26 | ECW_m4270 | -
Phosphatidate phosphatase (n-C18:0) | H2O + 1,2-dioctadecanoyl-sn-glycerol 3-phosphate → 1,2-Diacyl-sn-glycerol (dioctadecanoyl, n-C18:0) + Phosphate | cytosol | - | ECW_m1372 | -
diacylglycerol kinase (n-C18:0) | 1,2-Diacyl-sn-glycerol (dioctadecanoyl, n-C18:0) + ATP → ADP + H+ + 1,2-dioctadecanoyl-sn-glycerol 3-phosphate | cytosol | - | ECW_m4408 | -
Phosphatidylglycerol synthase (n-C18:0) | CDP-1,2-dioctadecanoylglycerol + Glycerol 3-phosphate → CMP + H+ + Phosphatidylglycerophosphate (dioctadecanoyl, n-C18:0) | cytosol | 2.7.8.5 | ECW_m2086 | -
phosphatidylglycerol phosphate phosphatase (n-C18:0) | H2O + Phosphatidylglycerophosphate (dioctadecanoyl, n-C18:0) → Phosphatidylglycerol (dioctadecanoyl, n-C18:0) + Phosphate | cytosol | 3.1.3.27 | ECW_m0487 or ECW_m1372 | -
Lysophospholipase L2 (acyltransferase, 2-acyl-glycerophosphoethanolamine, n-C18:0) | 2-Acyl-sn-glycero-3-phosphoethanolamine (n-C18:0) + Phosphatidylglycerol (dioctadecanoyl, n-C18:0) → acyl phosphatidylglycerol (n-C18:0) + sn-Glycero-3-phosphoethanolamine | cytosol | - | ECW_m4127 | -
Lysophospholipase L2 (acyltransferase, 2-acyl-glycerophosphoglycerol, n-C18:0) | 2-Acyl-sn-glycero-3-phosphoglycerol (n-C18:0) + Phosphatidylglycerol (dioctadecanoyl, n-C18:0) → acyl phosphatidylglycerol (n-C18:0) + Glycerophosphoglycerol | cytosol | - | ECW_m4127 | -
Phosphatidylserine syntase (n-C18:0) | CDP-1,2-dioctadecanoylglycerol + L-Serine → CMP + H+ + phosphatidylserine (dioctadecanoyl, n-C18:0) | cytosol | 2.7.8.8 | ECW_m2814 | -
Phosphatidylserine decarboxylase (n-C18:0) | H+ + phosphatidylserine (dioctadecanoyl, n-C18:0) → CO2 + phosphatidylethanolamine (dioctadecanoyl, n-C18:0) | cytosol | 4.1.1.65 | ECW_m4522 | -
acyl-phosphate:glycerol-3-phosphate acyltransferase (C18:1) | Glycerol 3-phosphate + Octadecanoyl-phosphate (n-C18:1) → 1-octadec-11-enoyl-sn-glycerol 3-phosphate + H+ + Phosphate | cytosol | - | ECW_m3326 | -
1-octadec-7-enoyl-sn-glycerol 3-phosphate O-acyltransferase (n-C18:1) | 1-octadec-11-enoyl-sn-glycerol 3-phosphate + cis-octadec-11-enoyl-[acyl-carrier protein] (n-C18:1) → acyl carrier protein + 1,2-dioctadec-11-enoyl-sn-glycerol 3-phosphate | cytosol | 2.3.1.51 | ECW_m3288 | -
CDP-diacylglycerol synthetase (n-C18:1) | CTP + H+ + 1,2-dioctadec-11-enoyl-sn-glycerol 3-phosphate → CDP-1,2-dioctadec-11-enoylglycerol + Diphosphate | cytosol | 2.7.7.41 | ECW_m0171 | -
CDP-Diacylglycerol pyrophostatase (n-C18:1) | CDP-1,2-dioctadec-11-enoylglycerol + H2O → CMP + 2 H+ + 1,2-dioctadec-11-enoyl-sn-glycerol 3-phosphate | cytosol | 3.6.1.26 | ECW_m4270 | -
Phosphatidate phosphatase (n-C18:1) | H2O + 1,2-dioctadec-11-enoyl-sn-glycerol 3-phosphate → 1,2-Diacyl-sn-glycerol (dioctadec-11-enoyl, n-C18:1) + Phosphate | cytosol | - | ECW_m1372 | -
diacylglycerol kinase (n-C18:1) | 1,2-Diacyl-sn-glycerol (dioctadec-11-enoyl, n-C18:1) + ATP → ADP + H+ + 1,2-dioctadec-11-enoyl-sn-glycerol 3-phosphate | cytosol | - | ECW_m4408 | -
Phosphatidylglycerol synthase (n-C18:1) | CDP-1,2-dioctadec-11-enoylglycerol + Glycerol 3-phosphate → CMP + H+ + Phosphatidylglycerophosphate (dioctadec-11-enoyl, n-C18:1) | cytosol | 2.7.8.5 | ECW_m2086 | -
phosphatidylglycerol phosphate phosphatase (n-C18:1) | H2O + Phosphatidylglycerophosphate (dioctadec-11-enoyl, n-C18:1) → Phosphatidylglycerol (dioctadec-11-enoyl, n-C18:1) + Phosphate | cytosol | 3.1.3.27 | ECW_m1372 or ECW_m0487 | -
cyclopropane fatty acid synthase (Phosphatidylglycerol, n-C18:0) | 2 S-Adenosyl-L-methionine + Phosphatidylglycerol (dioctadec-11-enoyl, n-C18:1) → 2 S-Adenosyl-L-homocysteine + cyclopropane phosphatidylglycerol (dioctadec-11,12-cyclo-anoyl, n-C18:0 cyclo) + 2 H+ | cytosol | 2.1.1.79 | ECW_m1828 | -
Lysophospholipase L2 (acyltransferase, 2-acyl-glycerophosphoethanolamine, n-C18:1) | 2-Acyl-sn-glycero-3-phosphoethanolamine (n-C18:1) + Phosphatidylglycerol (dioctadec-11-enoyl, n-C18:1) → acyl phosphatidylglycerol (n-C18:1) + sn-Glycero-3-phosphoethanolamine | cytosol | - | ECW_m4127 | -
Lysophospholipase L2 (acyltransferase, 2-acyl-glycerophosphoglycerol, n-C18:1) | 2-Acyl-sn-glycero-3-phosphoglycerol (n-C18:1) + Phosphatidylglycerol (dioctadec-11-enoyl, n-C18:1) → acyl phosphatidylglycerol (n-C18:1) + Glycerophosphoglycerol | cytosol | - | ECW_m4127 | -
Phosphatidylserine syntase (n-C18:1) | CDP-1,2-dioctadec-11-enoylglycerol + L-Serine → CMP + H+ + phosphatidylserine (dioctadec-11-enoyl, n-C18:1) | cytosol | 2.7.8.8 | ECW_m2814 | -
Phosphatidylserine decarboxylase (n-C18:1) | H+ + phosphatidylserine (dioctadec-11-enoyl, n-C18:1) → CO2 + phosphatidylethanolamine (dioctadec-11-enoyl, n-C18:1) | cytosol | 4.1.1.65 | ECW_m4522 | -
cyclopropane fatty acid synthase (Phosphatidylethanolamine, n-C18:0) | 2 S-Adenosyl-L-methionine + phosphatidylethanolamine (dioctadec-11-enoyl, n-C18:1) → 2 S-Adenosyl-L-homocysteine + cyclopropane phosphatidylethanolamine (dioctadec-11,12-cyclo-anoyl, n-C18:0 cyclo) + 2 H+ | cytosol | 2.1.1.79 | ECW_m1828 | -
glycerol-3-phosphate acyltransferase (C12:0) | Dodecanoyl-ACP (n-C12:0ACP) + Glycerol 3-phosphate → 1-dodecanoyl-sn-glycerol 3-phosphate + acyl carrier protein | cytosol | 2.3.1.15 | ECW_m1202 and ECW_m4407 | -
glycerol-3-phosphate acyltransferase (C14:0) | Glycerol 3-phosphate + Myristoyl-ACP (n-C14:0ACP) → 1-tetradecanoyl-sn-glycerol 3-phosphate + acyl carrier protein | cytosol | 2.3.1.15 | ECW_m1202 and ECW_m4407 | -
glycerol-3-phosphate acyltransferase (C14:1) | Glycerol 3-phosphate + cis-tetradec-7-enoyl-[acyl-carrier protein] (n-C14:1) → 1-tetradec-7-enoyl-sn-glycerol 3-phosphate + acyl carrier protein | cytosol | 2.3.1.15 | ECW_m1202 and ECW_m4407 | -
glycerol-3-phosphate acyltransferase (C16:0) | Glycerol 3-phosphate + Palmitoyl-ACP (n-C16:0ACP) → 1-hexadecanoyl-sn-glycerol 3-phosphate + acyl carrier protein | cytosol | 2.3.1.15 | ECW_m1202 and ECW_m4407 | -
glycerol-3-phosphate acyltransferase (C16:1) | Glycerol 3-phosphate + cis-hexadec-9-enoyl-[acyl-carrier protein] (n-C16:1) → 1-hexadec-9-enoyl-sn-glycerol 3-phosphate + acyl carrier protein | cytosol | 2.3.1.15 | ECW_m1202 and ECW_m4407 | -
glycerol-3-phosphate acyltransferase (C18:0) | Glycerol 3-phosphate + Octadecanoyl-ACP (n-C18:0ACP) → 1-octadecanoyl-sn-glycerol 3-phosphate + acyl carrier protein | cytosol | 2.3.1.15 | ECW_m1202 and ECW_m4407 | -
glycerol-3-phosphate acyltransferase (C18:1) | Glycerol 3-phosphate + cis-octadec-11-enoyl-[acyl-carrier protein] (n-C18:1) → 1-octadec-11-enoyl-sn-glycerol 3-phosphate + acyl carrier protein | cytosol | 2.3.1.15 | ECW_m1202 and ECW_m4407 | -
Phosphatidylserine syntase (n-C14:0) | CDP-1,2-ditetradecanoylglycerol + L-Serine → CMP + H+ + phosphatidylserine (ditetradecanoyl, n-C14:0) | cytosol | - | ECW_m2814 | -
Phosphatidylserine decarboxylase (n-C14:0) | H+ + phosphatidylserine (ditetradecanoyl, n-C14:0) → CO2 + phosphatidylethanolamine (ditetradecanoyl, n-C14:0) | cytosol | - | ECW_m4522 | -
Lysophospholipase L2 (acyltransferase, 2-acyl-glycerophosphoglycerol, n-C12:0) | 2-Acyl-sn-glycero-3-phosphoglycerol (n-C12:0) + Phosphatidylglycerol (didodecanoyl, n-C12:0) → acyl phosphatidylglycerol (n-C12:0) + Glycerophosphoglycerol | cytosol | - | ECW_m4127 | -
Phosphatidylserine syntase (n-C12:0) | CDP-1,2-didodecanoylglycerol + L-Serine → CMP + H+ + phosphatidylserine (didodecanoyl, n-C12:0) | cytosol | 2.7.8.8 | ECW_m2814 | -
Phosphatidylserine decarboxylase (n-C12:0) | H+ + phosphatidylserine (didodecanoyl, n-C12:0) → CO2 + phosphatidylethanolamine (didodecanoyl, n-C12:0) | cytosol | 4.1.1.65 | ECW_m4522 | -
acylphosphatase (C12:0) | Dodecanoly-phosphate (n-C12:0) + H2O → Dodecanoate (n-C12:0) + 2 H+ + Phosphate | cytosol | - | ECW_m1078 | -
2-acyl-glycerophospho-ethanolamine acyltransferase (n-C12:0) | 2-Acyl-sn-glycero-3-phosphoethanolamine (n-C12:0) + ATP + Dodecanoate (n-C12:0) → AMP + phosphatidylethanolamine (didodecanoyl, n-C12:0) + Diphosphate | cytosol | - | ECW_m3079 | -
2-acyl-glycerophospho-glycerol acyltransferase (n-C12:0) | 2-Acyl-sn-glycero-3-phosphoglycerol (n-C12:0) + ATP + Dodecanoate (n-C12:0) → AMP + Phosphatidylglycerol (didodecanoyl, n-C12:0) + Diphosphate | cytosol | - | ECW_m3079 | -
acyl-(acyl carrier protein):phosphate acyltransferase (C14:0) | H+ + Myristoyl-ACP (n-C14:0ACP) + Phosphate → acyl carrier protein + Tetradecanoyl-phosphate (n-C14:0) | cytosol | - | ECW_m1202 and ECW_m1198 | -
acylphosphatase (C14:0) | H2O + Tetradecanoyl-phosphate (n-C14:0) → 2 H+ + Phosphate + tetradecanoate (n-C14:0) | cytosol | - | ECW_m1078 | -
2-acyl-glycerophospho-ethanolamine acyltransferase (n-C14:0) | 2-Acyl-sn-glycero-3-phosphoethanolamine (n-C14:0) + ATP + tetradecanoate (n-C14:0) → AMP + phosphatidylethanolamine (ditetradecanoyl, n-C14:0) + Diphosphate | cytosol | - | ECW_m3079 | -
2-acyl-glycerophospho-glycerol acyltransferase (n-C14:0) | 2-Acyl-sn-glycero-3-phosphoglycerol (n-C14:0) + ATP + tetradecanoate (n-C14:0) → AMP + Phosphatidylglycerol (ditetradecanoyl, n-C14:0) + Diphosphate | cytosol | - | ECW_m3079 | -
acyl-(acyl carrier protein):phosphate acyltransferase (C14:1) | H+ + Phosphate + cis-tetradec-7-enoyl-[acyl-carrier protein] (n-C14:1) → acyl carrier protein + Tetradecanoyl-phosphate (n-C14:1) | cytosol | - | ECW_m1202 and ECW_m1198 | -
acylphosphatase (C14:1) | H2O + Tetradecanoyl-phosphate (n-C14:1) → 2 H+ + Phosphate + tetradecenoate (n-C14:1) | cytosol | - | ECW_m1078 | -
2-acyl-glycerophospho-ethanolamine acyltransferase (n-C14:1) | 2-Acyl-sn-glycero-3-phosphoethanolamine (n-C14:1) + ATP + tetradecenoate (n-C14:1) → AMP + phosphatidylethanolamine (ditetradec-7-enoyl, n-C14:1) + Diphosphate | cytosol | - | ECW_m3079 | -
2-acyl-glycerophospho-glycerol acyltransferase (n-C14:1) | 2-Acyl-sn-glycero-3-phosphoglycerol (n-C14:1) + ATP + tetradecenoate (n-C14:1) → AMP + Phosphatidylglycerol (ditetradec-7-enoyl, n-C14:1) + Diphosphate | cytosol | - | ECW_m3079 | -
acyl-(acyl carrier protein):phosphate acyltransferase (C16:0) | H+ + Palmitoyl-ACP (n-C16:0ACP) + Phosphate → acyl carrier protein + Hexadecanoyl-phosphate (n-C16:0) | cytosol | - | ECW_m1202 and ECW_m1198 | -
acylphosphatase (C16:0) | H2O + Hexadecanoyl-phosphate (n-C16:0) → 2 H+ + Hexadecanoate (n-C16:0) + Phosphate | cytosol | - | ECW_m1078 | -
2-acyl-glycerophospho-ethanolamine acyltransferase (n-C16:0) | 2-Acyl-sn-glycero-3-phosphoethanolamine (n-C16:0) + ATP + Hexadecanoate (n-C16:0) → AMP + phosphatidylethanolamine (dihexadecanoyl, n-C16:0) + Diphosphate | cytosol | 2.3.1.40 | ECW_m3079 | -
2-acyl-glycerophospho-glycerol acyltransferase (n-C16:0) | 2-Acyl-sn-glycero-3-phosphoglycerol (n-C16:0) + ATP + Hexadecanoate (n-C16:0) → AMP + Phosphatidylglycerol (dihexadecanoyl, n-C16:0) + Diphosphate | cytosol | - | ECW_m3079 | -
acyl-(acyl carrier protein):phosphate acyltransferase (C16:1) | H+ + cis-hexadec-9-enoyl-[acyl-carrier protein] (n-C16:1) + Phosphate → acyl carrier protein + Hexadecanoyl-phosphate (n-C16:1) | cytosol | - | ECW_m1202 and ECW_m1198 | -
acylphosphatase (C16:1) | H2O + Hexadecanoyl-phosphate (n-C16:1) → 2 H+ + Hexadecenoate (n-C16:1) + Phosphate | cytosol | - | ECW_m1078 | -
2-acyl-glycerophospho-ethanolamine acyltransferase (n-C16:1) | 2-Acyl-sn-glycero-3-phosphoethanolamine (n-C16:1) + ATP + Hexadecenoate (n-C16:1) → AMP + phosphatidylethanolamine (dihexadec-9enoyl, n-C16:1) + Diphosphate | cytosol | - | ECW_m3079 | -
2-acyl-glycerophospho-glycerol acyltransferase (n-C16:1) | 2-Acyl-sn-glycero-3-phosphoglycerol (n-C16:1) + ATP + Hexadecenoate (n-C16:1) → AMP + Phosphatidylglycerol (dihexadec-9-enoyl, n-C16:1) + Diphosphate | cytosol | - | ECW_m3079 | -
acyl-(acyl carrier protein):phosphate acyltransferase (C18:0) | H+ + Octadecanoyl-ACP (n-C18:0ACP) + Phosphate → acyl carrier protein + Octadecanoyl-phosphate (n-C18:0) | cytosol | - | ECW_m1202 and ECW_m1198 | -
acylphosphatase (C18:0) | H2O + Octadecanoyl-phosphate (n-C18:0) → 2 H+ + octadecanoate (n-C18:0) + Phosphate | cytosol | - | ECW_m1078 | -
2-acyl-glycerophospho-ethanolamine acyltransferase (n-C18:0) | 2-Acyl-sn-glycero-3-phosphoethanolamine (n-C18:0) + ATP + octadecanoate (n-C18:0) → AMP + phosphatidylethanolamine (dioctadecanoyl, n-C18:0) + Diphosphate | cytosol | 2.3.1.40 | ECW_m3079 | -
2-acyl-glycerophospho-glycerol acyltransferase (n-C18:0) | 2-Acyl-sn-glycero-3-phosphoglycerol (n-C18:0) + ATP + octadecanoate (n-C18:0) → AMP + Phosphatidylglycerol (dioctadecanoyl, n-C18:0) + Diphosphate | cytosol | - | ECW_m3079 | -
acyl-(acyl carrier protein):phosphate acyltransferase (C18:1) | H+ + cis-octadec-11-enoyl-[acyl-carrier protein] (n-C18:1) + Phosphate → acyl carrier protein + Octadecanoyl-phosphate (n-C18:1) | cytosol | - | ECW_m1202 and ECW_m1198 | -
acylphosphatase (C18:1) | H2O + Octadecanoyl-phosphate (n-C18:1) → 2 H+ + octadecenoate (n-C18:1) + Phosphate | cytosol | - | ECW_m1078 | -
2-acyl-glycerophospho-ethanolamine acyltransferase (n-C18:1) | 2-Acyl-sn-glycero-3-phosphoethanolamine (n-C18:1) + ATP + octadecenoate (n-C18:1) → AMP + phosphatidylethanolamine (dioctadec-11-enoyl, n-C18:1) + Diphosphate | cytosol | - | ECW_m3079 | -
2-acyl-glycerophospho-glycerol acyltransferase (n-C18:1) | 2-Acyl-sn-glycero-3-phosphoglycerol (n-C18:1) + ATP + octadecenoate (n-C18:1) → AMP + Phosphatidylglycerol (dioctadec-11-enoyl, n-C18:1) + Diphosphate | cytosol | - | ECW_m3079 | -

Subsystem: Glycerophospholipid metabolism